A KEGG organism pathway
Organism: Anaeromyxobacter sp. K (Prokaryotes > Bacteria > Myxococcota > Anaeromyxobacter)
Projected from a reference pathway through KEGG orthologs, so not all of it need apply to this organism.
Only part of this genome's gene assignments is listed here.

[Reaction sequence 1 (genes listed for only part of it)]
1) Pantothenate => D-4'-Phosphopantothenate. Reaction R03018.
2) D-4'-Phosphopantothenate => (R)-4'-Phosphopantothenoyl-L-cysteine. CTP + D-4'-Phosphopantothenate + L-Cysteine <=> CMP + Diphosphate + (R)-4'-Phosphopantothenoyl-L-cysteine (R04231, EC 6.3.2.5). Catalysed by phosphopantothenoylcysteine decarboxylase / phosphopantothenate---cysteine ligase: AnaeK_1492.
3) (R)-4'-Phosphopantothenoyl-L-cysteine => Pantetheine 4'-phosphate. (R)-4'-Phosphopantothenoyl-L-cysteine <=> Pantetheine 4'-phosphate + CO2 (R03269, EC 4.1.1.36). Catalysed by phosphopantothenoylcysteine decarboxylase / phosphopantothenate---cysteine ligase: AnaeK_1492.
4) Pantetheine 4'-phosphate <=> Dephospho-CoA. ATP + Pantetheine 4'-phosphate <=> Diphosphate + Dephospho-CoA (R03035, EC 2.7.7.3). Catalysed by pantetheine-phosphate adenylyltransferase: AnaeK_2115.
5) Dephospho-CoA => CoA. Reaction R00130.

[Further reactions]
* L-Valine <=> 3-Methyl-2-oxobutanoic acid. L-Valine + 2-Oxoglutarate <=> 3-Methyl-2-oxobutanoic acid + L-Glutamate (R01214, EC 2.6.1.42). Catalysed by branched-chain amino acid aminotransferase: AnaeK_3509.
* (R)-Pantoate + beta-Alanine => Pantothenate. ATP + (R)-Pantoate + beta-Alanine <=> AMP + Diphosphate + Pantothenate (R02473, EC 6.3.2.1). Catalysed by pantoate--beta-alanine ligase: AnaeK_3739.
* Pantetheine 4'-phosphate <=> Dephospho-CoA. Dephospho-CoA + H2O <=> Pantetheine 4'-phosphate + AMP (R03036, EC 3.6.1.9). Catalysed by nucleoside triphosphate diphosphatase: AnaeK_2816.
* CoA + Apo-[acyl-carrier protein] => Acyl-carrier protein + Adenosine 3',5'-bisphosphate. CoA + Apo-[acyl-carrier protein] <=> Adenosine 3',5'-bisphosphate + Acyl-carrier protein (R01625, EC 2.7.8.-). Catalysed by 4'-phosphopantetheinyl transferase: AnaeK_3999.
* Pyruvate => (S)-2-Acetolactate. (S)-2-Acetolactate + CO2 <=> 2 Pyruvate (R00226, EC 2.2.1.6). Catalysed by acetolactate synthase I/II/III large subunit: AnaeK_1900.

This pathway is Pantothenate and CoA biosynthesis - Anaeromyxobacter sp. K.
KEGG pathway ank00770
Class: Metabolism > Metabolism of cofactors and vitamins

[Modules complete in this genome]
* Valine/isoleucine biosynthesis, pyruvate => valine / 2-oxobutanoate => isoleucine (M00019)
* Pantothenate biosynthesis, valine/L-aspartate => pantothenate (M00119)
* Coenzyme A biosynthesis, pantothenate => CoA (M00120)
